A KEGG organism pathway
Organism: Streptococcus salivarius NCTC 8618 (Prokaryotes > Bacteria > Bacilli > Streptococcus)
Derived from the reference map by orthology, which does not show that the pathway is active here.

Genes
* SSAL8618_08500: amino acid ABC transporter substrate-binding protein [K02424]
* SSAL8618_05550: ABC transporter substrate-binding protein [K02424]
* SSAL8618_01690: amino acid ABC transporter substrate-binding protein [K02424]
* SSAL8618_07595: RNA polymerase sigma factor RpoD [K03086]

Name of this pathway: Flagellar assembly - Streptococcus salivarius NCTC 8618
KEGG pathway strs02040
Class: Cellular Processes > Cell motility
